One subsystem of KBase model GCF_000212695.1, a genome-scale metabolic model of Cellulomonas fimi ATCC 484: 7 reactions and 8 genes.
The model file names no subsystems; reactions are grouped by the subsystem or pathway that their identifiers have in BiGG, VMH, KEGG or MetaCyc, so a group may be only a fragment of its pathway.

reaction | equation | compartment | EC | gene rule | PMID
5-methyltetrahydrofolate:NADP+ oxidoreductase | NADP + 5-Methyltetrahydrofolate ⇌ NADPH + H+ + 5-10-Methylenetetrahydrofolate | cytosol | 1.5.1.20 | CELF_RS18800 | -
5,10-methylenetetrahydrofolate:NADP+ oxidoreductase | NADP + 5-10-Methylenetetrahydrofolate ⇌ NADPH + 5-10-Methenyltetrahydrofolate | cytosol | 1.5.1.5 | CELF_RS05720 | -
5,10-Methenyltetrahydrofolate 5-hydrolase(decyclizing) | H2O + 5-10-Methenyltetrahydrofolate ⇌ H+ + 10-Formyltetrahydrofolate | cytosol | 3.5.4.9 | CELF_RS05720 | -
5-methyltetrahydrofolate:NAD+ oxidoreductase | NAD + 5-Methyltetrahydrofolate ⇌ NADH + H+ + 5-10-Methylenetetrahydrofolate | cytosol | 1.5.1.20 | CELF_RS18800 | -
5-Formyltetrahydrofolate cyclo-ligase (ADP-forming) | ATP + 5-Formyltetrahydrofolate → ADP + Phosphate + 5-10-Methenyltetrahydrofolate | cytosol | 6.3.3.2 | CELF_RS15600 | -
5,6,7,8-Tetrahydrofolate:NADP+ oxidoreductase | NADP + Tetrahydrofolate ⇌ NADPH + H+ + Dihydrofolate | cytosol | 1.5.1.3 | CELF_RS07800 and CELF_RS02360 and CELF_RS02400 and CELF_RS17500 and CELF_RS19330 | -
Dihydrofolate:NADP+ oxidoreductase | NADP + Dihydrofolate ⇌ NADPH + H+ + Folate | cytosol | 1.5.1.3 | CELF_RS07800 and CELF_RS02360 and CELF_RS17500 and CELF_RS02400 and CELF_RS19330 | -

Genes: CELF_RS18800, CELF_RS05720, CELF_RS15600, CELF_RS07800, CELF_RS02360, CELF_RS17500, CELF_RS02400, CELF_RS19330

Subsystem: One carbon pool by folate